iEco1339_MG1655 (laurashub/BMI206IndividualProject), a genome-scale metabolic model of Escherichia coli str. K-12 substr. MG1655: subsystems with one or two reactions

1. Choline dehydrogenase
   Choline + NAD+ + NADP+ <-> Betaine aldehyde + NADH + NADPH  (cytosol)
   Genes: betA
Subsystem: Glycine Betaine Biosynthesis

1. crotonobetaine reducatase
   crotonobetainyl-CoA + H+ <-> gamma-butyrobetainyl-CoA  (cytosol)
   Genes: caiA
Subsystem: Carnitine Degradation

1. glutamine synthetase, EC 6.3.1.2
   ATP + L-Glutamate + Ammonium -> ADP + L-Glutamine + H+ + Phosphate  (cytosol)
   Genes: (glnA) or (puuA)
2. glutamate synthase (NADPH), EC 1.4.1.13
   2-Oxoglutarate + L-Glutamine + H+ + NADPH -> 2 L-Glutamate + NADP+  (cytosol)
   Genes: gltB and gltD
Subsystem: Glutamate metabolism

1. pseudouridylate synthase
   alpha-D-Ribose 5-phosphate + Uracil -> H2O + Unnamed8  (cytosol)
   Genes: rluC and rluD
2. new pyrimidine degradation pathway
   Uracil -> 2-methyl-3-hydroxypropionic acid + 2 CO2 + 2 Ammonium  (cytosol)
   Genes: rutG and rutF and rutE and rutD and rutC and rutB and rutA
Subsystem: Purine and pyrimidine metabolism

1. 2-succinyl-5-enolpyruvyl-6-hydroxy-3-cyclohexene-1-carboxylate synthase
   2-Oxoglutarate + 2 H+ + Isochorismate -> CO2 + 2-succinyl-5-enolpyruvyl-6-hydroxy-3-cyclohexene-1-carboxylate  (cytosol)
   Genes: menD
Subsystem: Menaquinone Biosynthesis

1. thiol peroxidase
   Hydrogen peroxide + Reduced thioredoxin -> 2 H2O + Oxidized thioredoxin  (cytosol)
   Genes: tpx
Subsystem: Oxidative phosphorylation

1. tyrosyl-tRNA synthetase, EC 6.1.1.1
   ATP + tRNA(Tyr) + L-Tyrosine -> AMP + Diphosphate + L-Tyrosyl-tRNA(Tyr)  (cytosol)
   Genes: tyrS
2. Valyl-tRNA synthetase, EC 6.1.1.9
   ATP + tRNA(Val) + L-Valine -> AMP + Diphosphate + L-Valyl-tRNA(Val)  (cytosol)
   Genes: valS
Subsystem: tRNA charging